# RNA polymerase - Limosilactobacillus reuteri subsp. reuteri DSM 20016
KEGG pathway lre03020
Organism: Limosilactobacillus reuteri subsp. reuteri DSM 20016 (Prokaryotes > Bacteria > Bacilli > Limosilactobacillus)
Genes are placed on KEGG's reference pathway by orthology. The organism may not use every step.
Class: Genetic Information Processing > Transcription

Genes
* Lreu_1492: DNA-directed RNA polymerase subunit beta [K03043; EC 2.7.7.6]
* Lreu_1491: DNA-directed RNA polymerase subunit beta' [K03046; EC 2.7.7.6]
* Lreu_1457: DNA-directed RNA polymerase subunit alpha [K03040; EC 2.7.7.6]
* Lreu_1175: DNA-directed RNA polymerase subunit omega [K03060; EC 2.7.7.6]
* Lreu_0229: DNA-directed RNA polymerase delta subunit [K03048]
